One subsystem of 1261070.4 (emmamglass/Gardnerella_Pangenome), a genome-scale metabolic model of Gardnerella vaginalis JCP8481B: 3 reactions and 1 gene.
The model file names no subsystems; reactions are grouped by the subsystem or pathway that their identifiers have in BiGG, VMH, KEGG or MetaCyc, so a group may be only a fragment of its pathway.
The model names genes by KEGG entries, such as gvg:HMPREF0421_20841. These are probably homologs, not this organism's own genes.

- 2-Phenyl-1,3-propanediol monocarbamate + NAD ⇌ 3-Carbamoyl-2-phenylpropionaldehyde + NADH + H+ in the cytosol. 2-phenyl-1,3-propanediol monocarbamate:NAD+ oxidoreductase (EC 1.1.1.1), encoded by gvg:HMPREF0421_20841.
- 4-Hydroxy-5-phenyltetrahydro-1,3-oxazin-2-one + NAD → 5-Phenyl-1,3-oxazinane-2,4-dione + NADH + H+ in the cytosol. 4-hydroxy-5-phenyltetrahydro-1,3-oxazin-2-one:NAD+ oxidoreductase (EC 1.1.1.1), encoded by gvg:HMPREF0421_20841.
- Aldophosphamide + NADH + H+ ⇌ Alcophosphamide + NAD in the cytosol. alcophosphamide:NAD+ oxidoreductase (EC 1.1.1.1), encoded by gvg:HMPREF0421_20841.

Subsystem: Drug metabolism - cytochrome P450